One subsystem of BiGGr 562_54942, a genome-scale metabolic model of Escherichia coli (genome 562.54942): 7 reactions and 10 genes.
The model file names no subsystems; reactions are grouped by the subsystem or pathway that their identifiers have in BiGG, VMH, KEGG or MetaCyc, so a group may be only a fragment of its pathway.

- isocitrate(3-) => glyoxylate + succinate(2-) in the cytosol. Isocitrate lyase (EC 4.1.3.1), encoded by ECAGCDON_03935.
- acetyl-CoA(4-) + glyoxylate + H2O => coenzyme A(4-) + hydron + (S)-malate(2-) in the cytosol. malate synthase (EC 2.3.3.9), encoded by ECAGCDON_03934 or ECAGCDON_02890. Rhea 18181.
- (S)-malate(2-) + NAD(1-) => CO2 + NADH(2-) + pyruvate in the cytosol. malic enzyme (NAD) (EC 1.1.1.38, 1.1.1.39), encoded by ECAGCDON_01390. Rhea 12653.
- (S)-malate(2-) + NADP(3-) => CO2 + NADPH(4-) + pyruvate in the cytosol. malic enzyme (NADP) (EC 1.1.1.40), encoded by ECAGCDON_02383. Rhea 18253.
- H2O + triphosphate(4-) => hydron + phosphate + diphosphate(3-) in the cytosol. inorganic triphosphatase (EC 3.6.1.25), encoded by ECAGCDON_02424 or ECAGCDON_02662 or ECAGCDON_02966. Rhea 14157.
- ATP(4-) + oxaloacetate(2-) => ADP(3-) + CO2 + phosphonatoenolpyruvate in the cytosol. phosphoenolpyruvate carboxykinase (EC 4.1.1.49), encoded by ECAGCDON_03312. Rhea 18617.
- CO2 + H2O + phosphonatoenolpyruvate => hydron + oxaloacetate(2-) + phosphate in the cytosol. phosphoenolpyruvate carboxylase (EC 4.1.1.31), encoded by ECAGCDON_03875.

Subsystem: Anaplerotic Reactions